filtered-Reactions.tbl (DriesClose/Validation-PaRMMoSaHN): guanosine deoxyribonucleotides de novo biosynthesis I
Organism: an organism or community that the file does not name
5 reactions and 2 genes.

1. 2'-Deoxyadenosine 5'-diphosphate:oxidized-thioredoxin 2'-oxidoreductase, EC 1.17.4.1
   ADP + trdrd => H2O + dADP + trdox  (cytosol)
   Genes: EABAIN_05545 and EABAIN_05550

2. 2'-Deoxyribonucleoside diphosphate:oxidized-thioredoxin 2'-oxidoreductase, EC 1.17.4.1
   H2O + trdox + 2'-Deoxyribonucleoside diphosphate <=> trdrd + Ribonucleoside diphosphate  (cytosol)
   Genes: EABAIN_05545 and EABAIN_05550

3. 2'-Deoxyguanosine 5'-diphosphate:oxidized-thioredoxin 2'-oxidoreductase, EC 1.17.4.1
   GDP + trdrd => H2O + dGDP + trdox  (cytosol)
   Genes: EABAIN_05545 and EABAIN_05550

4. 2'-Deoxyuridine 5'-diphosphate:oxidized-thioredoxin 2'-oxidoreductase, EC 1.17.4.1
   UDP + trdrd => H2O + dUDP + trdox  (cytosol)
   Genes: EABAIN_05545 and EABAIN_05550

5. 2'-Deoxycytidine diphosphate:oxidized-thioredoxin 2'-oxidoreductase, EC 1.17.4.1
   CDP + trdrd => H2O + dCDP + trdox  (cytosol)
   Genes: EABAIN_05545 and EABAIN_05550

Genes: EABAIN_05545, EABAIN_05550